# Fatty acid degradation - Anabaena sp. 90
KEGG pathway anb00071
Organism: Anabaena sp. 90 (Prokaryotes > Bacteria > Cyanobacteriota > Anabaena)
The steps and any description are KEGG's general ones. This genome's genes are matched to them by orthology.
Only part of this genome's gene assignments is listed here.
Class: Metabolism > Lipid metabolism

Reactions:
- Hexadecanoic acid <=> Palmitoyl-CoA. ATP + Hexadecanoic acid + CoA <=> AMP + Palmitoyl-CoA + Diphosphate (R01280, EC 6.2.1.3). Catalysed by long-chain-fatty-acid---CoA ligase: ANA_C13054, ANA_C20358.
- Aldehyde <=> Fatty acid. Aldehyde + NAD+ + H2O <=> Fatty acid + NADH + H+ (R00631, EC 1.2.1.3). Catalysed by aldehyde dehydrogenase (NAD+): ANA_C10080.

Modules complete in this genome:
- beta-Oxidation, acyl-CoA synthesis (M00086)
